AGORA 1.03 Streptococcus parauberis KCTC 11537: Urea cycle
Organism: Streptococcus parauberis KCTC 11537
3 reactions and 2 genes.

reaction | equation | compartment | EC | gene rule | PMID
G5SADs: L-Glutamate 5-Semialdehyde Dehydratase (Spontaneous) | L-Glutamate 5-semialdehyde => 1-Pyrroline-5-carboxylate + H2O + H+ | cytosol | - | unknown gene | -
OCBT: ornithine carbamoyltransferase | Carbamoyl phosphate + Ornithine <=> L-citrulline + H+ + phosphate | cytosol | 2.1.3.3 | g.3766.peg.919 | -
ORNDC: Ornithine Decarboxylase | H+ + Ornithine => CO2 + Putrescine | cytosol | 4.1.1.17 | g.3766.peg.349 | -

Genes: g.3766.peg.919, g.3766.peg.349